Transport, Inner Membrane in Erwinia billingiae Eb661
Subsystem of KBase model GCF_000196615.1, a genome-scale metabolic model of Erwinia billingiae Eb661. It holds 67 reactions and 161 genes.
The model file names no subsystems; reactions are grouped by the subsystem or pathway that their identifiers have in BiGG, VMH, KEGG or MetaCyc, so a group may be only a fragment of its pathway.

1. D-galactose transport via ABC system
   H2O [cytosol] + ATP [cytosol] + Galactose [extracellular space] -> ADP [cytosol] + Phosphate [cytosol] + H+ [cytosol] + Galactose [cytosol]
   Genes: mglB and mglC and EBC_RS04765 and mglA

2. D-galactose transport in via proton symport
   H+ [extracellular space] + Galactose [extracellular space] <-> H+ [cytosol] + Galactose [cytosol]
   Genes: (EBC_RS07370 and EBC_RS20045) or fucP

3. D-xylose transport via ABC system
   H2O [cytosol] + ATP [cytosol] + Xylose [extracellular space] -> ADP [cytosol] + Phosphate [cytosol] + H+ [cytosol] + Xylose [cytosol]
   Genes: EBC_RS18190 and xylF and xylH

4. D-xylose transport in via proton symport
   H+ [extracellular space] + Xylose [extracellular space] <-> H+ [cytosol] + Xylose [cytosol]
   Genes: (EBC_RS07370 and EBC_RS20045) or (EBC_RS01620 and EBC_RS06150)

5. Cob(1)alamin transport via ABC system, EC 3.6.3.33
   H2O [cytosol] + ATP [cytosol] + Cbl [extracellular space] -> ADP [cytosol] + Phosphate [cytosol] + H+ [cytosol] + Cbl [cytosol]
   Genes: btuF and btuD and btuB and btuC

6. D-glucosamine transport via PEP:Pyr PTS
   Phosphoenolpyruvate [cytosol] + GLUM [extracellular space] <-> Pyruvate [cytosol] + D-Glucosamine phosphate [cytosol]
   Genes: ptsI

7. D-fructose transport via PEP:Pyr PTS
   Phosphoenolpyruvate [cytosol] + D-Fructose [extracellular space] <-> Pyruvate [cytosol] + D-fructose-1-phosphate [cytosol]
   Genes: EBC_RS07365 and ptsI and fruB and fruA

8. mannitol transport via PEP:Pyr PTS
   Phosphoenolpyruvate [cytosol] + D-Mannitol [extracellular space] <-> Pyruvate [cytosol] + D-mannitol-1-phosphate [cytosol]
   Genes: ptsI and EBC_RS24260

9. maltose transport via PEP:Pyr PTS
   Phosphoenolpyruvate [cytosol] + Maltose [extracellular space] <-> Pyruvate [cytosol] + maltose-6-phosphate [cytosol]
   Genes: EBC_RS23995 or (ptsI and malX and EBC_RS13510)

10. sucrose transport via PEP:Pyr PTS
   Phosphoenolpyruvate [cytosol] + Sucrose [extracellular space] <-> Pyruvate [cytosol] + 6-Phosphosucrose [cytosol]
   Genes: ptsI

11. Galactitol transport via PEP:Pyr PTS
   Phosphoenolpyruvate [cytosol] + Dulcose [extracellular space] <-> Pyruvate [cytosol] + Galactitol 1-phosphate [cytosol]
   Genes: ptsI

12. N-Acetyl-D-glucosamine transport via PEP:Pyr PTS
   Phosphoenolpyruvate [cytosol] + N-Acetyl-D-glucosamine [extracellular space] <-> Pyruvate [cytosol] + N-Acetyl-D-glucosamine 6-phosphate [cytosol]
   Genes: ptsI and nagE

13. arbutin transport via PEP:Pyr PTS
   Phosphoenolpyruvate [cytosol] + Ursin [extracellular space] <-> Pyruvate [cytosol] + Arbutin-6P [cytosol]
   Genes: bglF and ptsI and EBC_RS10195

14. D-sorbitol transport via PEP:Pyr PTS
   Phosphoenolpyruvate [cytosol] + Sorbitol [extracellular space] <-> Pyruvate [cytosol] + Sorbitol 6-phosphate [cytosol]
   Genes: srlA and ptsI and srlE and EBC_RS14695

15. D-mannose transport via PEP:Pyr PTS
   Phosphoenolpyruvate [cytosol] + D-Mannose [extracellular space] <-> Pyruvate [cytosol] + D-mannose-6-phosphate [cytosol]
   Genes: EBC_RS14060 or (ptsI and manX and EBC_RS14055)

16. D-glucose transport via PEP:Pyr PTS
   D-Glucose [extracellular space] + Phosphoenolpyruvate [cytosol] <-> Pyruvate [cytosol] + D-glucose-6-phosphate [cytosol]
   Genes: (ptsG and crr) or (ptsG and ptsI and crr) or (malX and EBC_RS13510)

17. trehalose transport via PEP:Pyr PTS
   Phosphoenolpyruvate [cytosol] + TRHL [extracellular space] <-> Pyruvate [cytosol] + Trehalose 6-phosphate [cytosol]
   Genes: ptsI

18. ATP phosphohydrolase (glycerol-3-phosphate-importing), EC 3.6.3.20, 7.6.2.j
   H2O [cytosol] + ATP [cytosol] + Glycerol-3-phosphate [extracellular space] -> ADP [cytosol] + Phosphate [cytosol] + H+ [cytosol] + Glycerol-3-phosphate [cytosol]
   Genes: (EBC_RS22880 and EBC_RS14625 and EBC_RS06270) or (EBC_RS14620 and ugpB) or ugpE or ugpA

19. nonpolar-amino-acid-transporting ATPase, EC 3.6.3.22
   H2O [cytosol] + ATP [cytosol] + L-Leucine [extracellular space] -> ADP [cytosol] + Phosphate [cytosol] + H+ [cytosol] + L-Leucine [cytosol]
   Genes: (livF and EBC_RS16055) or EBC_RS16075 or (EBC_RS22910 and livM) or (livG and EBC_RS16060) or (livH and EBC_RS16070)

20. L-idonate transport via proton symport, reversible, EC 3.6.3.-
   H+ [extracellular space] + L-Idonate [extracellular space] <-> H+ [cytosol] + L-Idonate [cytosol]
   Genes: EBC_RS04210

21. L-arabinose transport via proton symport
   H+ [extracellular space] + L-Arabinose [extracellular space] <-> H+ [cytosol] + L-Arabinose [cytosol]
   Genes: EBC_RS07370 and EBC_RS20045

22. D-gluconate transport via proton symport, reversible
   H+ [extracellular space] + GLCN [extracellular space] <-> H+ [cytosol] + GLCN [cytosol]
   Genes: EBC_RS04210 or gntT

23. nonpolar-amino-acid-transporting ATPase, EC 3.6.3.22
   H2O [cytosol] + ATP [cytosol] + L-Methionine [extracellular space] -> ADP [cytosol] + Phosphate [cytosol] + L-Methionine [cytosol] + H+ [cytosol]
   Genes: EBC_RS15745 and EBC_RS12140 and EBC_RS15780 and EBC_RS12145 and EBC_RS05820 and EBC_RS15770 and EBC_RS05825 and EBC_RS15755 and EBC_RS12185 and EBC_RS12190

24. ATP phosphohydrolase (polar-amino-acid-importing), EC 3.6.3.21
   H2O [cytosol] + ATP [cytosol] + L-Histidine [extracellular space] -> ADP [cytosol] + Phosphate [cytosol] + H+ [cytosol] + L-Histidine [cytosol]
   Genes: (EBC_RS21195 and argT) or (EBC_RS17215 and EBC_RS08855 and EBC_RS19180) or (EBC_RS08865 and EBC_RS19190 and hisP) or (EBC_RS19185 and EBC_RS17210)

25. ethanesulfonate transport via ABC system
   H2O [cytosol] + ATP [cytosol] + ethanesulfonate [extracellular space] -> ADP [cytosol] + Phosphate [cytosol] + H+ [cytosol] + ethanesulfonate [cytosol]
   Genes: ssuC and ssuB and EBC_RS09385 and EBC_RS17980 and EBC_RS12155 and EBC_RS20495 and EBC_RS20490 and EBC_RS12160 and EBC_RS17970 and EBC_RS04305

26. ATP phosphohydrolase (taurine-importing), EC 3.6.3.36, 3.A.1.17.-
   H2O [cytosol] + ATP [cytosol] + Taurine [extracellular space] -> ADP [cytosol] + Phosphate [cytosol] + H+ [cytosol] + Taurine [cytosol]
   Genes: (ssuC and ssuB and EBC_RS09385 and EBC_RS12155 and EBC_RS20495 and EBC_RS20490 and EBC_RS04305 and EBC_RS12160 and EBC_RS17970 and EBC_RS17980) or tauB or tauA or tauC

27. spermidine transport via ABC system, EC 3.6.3.31
   H2O [cytosol] + ATP [cytosol] + Spermidine [extracellular space] -> ADP [cytosol] + Phosphate [cytosol] + H+ [cytosol] + Spermidine [cytosol]
   Genes: potH and EBC_RS17160 and EBC_RS20895 and potG and potI and EBC_RS17175 and EBC_RS17180 and EBC_RS17185 and EBC_RS20890

28. Pantothenate sodium symporter
   PAN [extracellular space] + Na+ [extracellular space] <-> PAN [cytosol] + Na+ [cytosol]
   Genes: panF

29. D-methionine transport via ABC system, EC 7.4.2.j
   H2O [cytosol] + ATP [cytosol] + D-Methionine [extracellular space] -> ADP [cytosol] + Phosphate [cytosol] + H+ [cytosol] + D-Methionine [cytosol]
   Genes: EBC_RS15745 and EBC_RS12140 and EBC_RS15780 and EBC_RS12145 and EBC_RS05820 and EBC_RS15770 and EBC_RS05825 and EBC_RS15755 and EBC_RS12185 and EBC_RS12190

30. L-asparate transport via proton symport (3 H)
   L-Aspartate [extracellular space] + 3 H+ [extracellular space] <-> L-Aspartate [cytosol] + 3 H+ [cytosol]
   Genes: EBC_RS03670

31. Aspartate transport via proton symport (2 H)
   L-Aspartate [extracellular space] + 2 H+ [extracellular space] <-> L-Aspartate [cytosol] + 2 H+ [cytosol]
   Genes: EBC_RS23595

32. ATP phosphohydrolase (polar-amino-acid-importing), EC 3.6.3.21
   H2O [cytosol] + ATP [cytosol] + L-Lysine [extracellular space] -> ADP [cytosol] + Phosphate [cytosol] + L-Lysine [cytosol] + H+ [cytosol]
   Genes: EBC_RS10395 and EBC_RS03450 and EBC_RS02905 and EBC_RS16310 and EBC_RS11925

33. putrescine transport via ABC system, EC 3.6.3.31
   H2O [cytosol] + ATP [cytosol] + Putrescine [extracellular space] -> ADP [cytosol] + Phosphate [cytosol] + H+ [cytosol] + Putrescine [cytosol]
   Genes: potH and EBC_RS17160 and EBC_RS20895 and potG and potI and EBC_RS17175 and EBC_RS17180 and EBC_RS17185 and EBC_RS20890

34. D-glucuronate transport via proton symport, reversible, EC 2.A.1.14.-
   H+ [extracellular space] + Glucuronate [extracellular space] <-> H+ [cytosol] + Glucuronate [cytosol]
   Genes: EBC_RS24555

35. 3-phenylpropionate transport via proton symport, reversible
   H+ [extracellular space] + Phenylpropanoate [extracellular space] <-> H+ [cytosol] + Phenylpropanoate [cytosol]
   Genes: EBC_RS18655

36. L-arabinose transport via ABC system
   H2O [cytosol] + ATP [cytosol] + L-Arabinose [extracellular space] -> ADP [cytosol] + Phosphate [cytosol] + H+ [cytosol] + L-Arabinose [cytosol]
   Genes: EBC_RS14615 or EBC_RS23325 or EBC_RS11635 or araG or araH

37. ATP phosphohydrolase (disaccharide-importing), EC 3.6.3.18
   H2O [cytosol] + ATP [cytosol] + Amylotriose [extracellular space] -> ADP [cytosol] + Phosphate [cytosol] + H+ [cytosol] + Amylotriose [cytosol]
   Genes: EBC_RS23995 or (EBC_RS05060 and malE and EBC_RS05055 and malF and malG and malK)

38. D-galacturonate transport via proton symport, reversible, EC 2.A.1.14.-
   H+ [extracellular space] + D-Galacturonate [extracellular space] <-> H+ [cytosol] + D-Galacturonate [cytosol]
   Genes: EBC_RS24555

39. Fumarate transport via proton symport (2 H)
   2 H+ [extracellular space] + Fumarate [extracellular space] <-> 2 H+ [cytosol] + Fumarate [cytosol]
   Genes: EBC_RS23595

40. ATP phosphohydrolase (polar-amino-acid-importing), EC 3.6.3.21
   H2O [cytosol] + ATP [cytosol] + L-Aspartate [extracellular space] -> ADP [cytosol] + Phosphate [cytosol] + L-Aspartate [cytosol] + H+ [cytosol]
   Genes: EBC_RS07980 and EBC_RS20420 and EBC_RS22120 and EBC_RS22125 and EBC_RS20410 and EBC_RS20415 and EBC_RS07975 and EBC_RS22130

41. Maltose-ABC transport, EC 3.6.3.18, 3.6.3.19, 3.A.1.1.-
   H2O [cytosol] + ATP [cytosol] + Maltose [extracellular space] -> ADP [cytosol] + Phosphate [cytosol] + H+ [cytosol] + Maltose [cytosol]
   Genes: EBC_RS23995 or (malK and EBC_RS05060) or EBC_RS14615 or EBC_RS23325 or (EBC_RS05055 and malE and malF and malG)

42. ATP phosphohydrolase (polar-amino-acid-importing), EC 3.6.3.21
   H2O [cytosol] + ATP [cytosol] + L-Glutamate [extracellular space] -> ADP [cytosol] + Phosphate [cytosol] + L-Glutamate [cytosol] + H+ [cytosol]
   Genes: EBC_RS07980 and EBC_RS20420 and EBC_RS22120 and EBC_RS20410 and EBC_RS22125 and EBC_RS20415 and EBC_RS07975 and EBC_RS22130

43. Isethionate transport via ABC system
   H2O [cytosol] + ATP [cytosol] + Isethionate [extracellular space] -> ADP [cytosol] + Phosphate [cytosol] + H+ [cytosol] + Isethionate [cytosol]
   Genes: ssuC and ssuB and EBC_RS09385 and EBC_RS12155 and EBC_RS20495 and EBC_RS20490 and EBC_RS04305 and EBC_RS12160 and EBC_RS17970 and EBC_RS17980

44. butanesulfonate transport via ABC system
   H2O [cytosol] + ATP [cytosol] + butanesulfonate [extracellular space] -> ADP [cytosol] + Phosphate [cytosol] + H+ [cytosol] + butanesulfonate [cytosol]
   Genes: ssuC and ssuB and EBC_RS09385 and EBC_RS17980 and EBC_RS12155 and EBC_RS20495 and EBC_RS20490 and EBC_RS12160 and EBC_RS17970 and EBC_RS04305

45. Glycine betaine transport via ABC system, EC 3.A.1.12.-
   H2O [cytosol] + ATP [cytosol] + BET [extracellular space] -> ADP [cytosol] + Phosphate [cytosol] + H+ [cytosol] + BET [cytosol]
   Genes: (osmV and proV) or (proX and proX)

46. D-galactarte transport via proton symport, reversible, EC 2.A.3.1.-
   H+ [extracellular space] + D-Mucic acid [extracellular space] <-> H+ [cytosol] + D-Mucic acid [cytosol]
   Genes: EBC_RS23275 and EBC_RS19505

47. Malate transport via proton symport (2 H)
   2 H+ [extracellular space] + L-Malate [extracellular space] <-> 2 H+ [cytosol] + L-Malate [cytosol]
   Genes: EBC_RS23595

48. formate transport in via proton symport
   Formate [extracellular space] + H+ [extracellular space] <-> Formate [cytosol] + H+ [cytosol]
   Genes: focA and EBC_RS18005

49. nonpolar-amino-acid-transporting ATPase, EC 3.6.3.22
   H2O [cytosol] + ATP [cytosol] + L-Proline [extracellular space] -> ADP [cytosol] + Phosphate [cytosol] + H+ [cytosol] + L-Proline [cytosol]
   Genes: (osmV and proV) or (proX and proX)

50. manganese transport in via proton symport, EC 2.A.55.-.-
   Mn2+ [extracellular space] + H+ [extracellular space] -> Mn2+ [cytosol] + H+ [cytosol]
   Genes: EBC_RS17955

51. ATP phosphohydrolase (polar-amino-acid-importing), EC 3.6.3.21, 3.A.1.3.-
   H2O [cytosol] + ATP [cytosol] + L-Arginine [extracellular space] -> ADP [cytosol] + Phosphate [cytosol] + L-Arginine [cytosol] + H+ [cytosol]
   Genes: artQ or EBC_RS09105 or artP or artM

52. arginine/ornithine antiporter
   L-Arginine [extracellular space] + Ornithine [cytosol] <-> L-Arginine [cytosol] + Ornithine [extracellular space]
   Genes: EBC_RS06360 and EBC_RS11825

53. ornithine transport via ABC system, EC 3.6.3.21
   H2O [cytosol] + ATP [cytosol] + Ornithine [extracellular space] -> ADP [cytosol] + Phosphate [cytosol] + Ornithine [cytosol] + H+ [cytosol]
   Genes: EBC_RS10395 and EBC_RS03450 and EBC_RS02905 and EBC_RS16310 and EBC_RS11925

54. monosaccharide-transporting ATPase, EC 3.6.3.17
   H2O [cytosol] + ATP [cytosol] + D-Ribose [extracellular space] -> ADP [cytosol] + Phosphate [cytosol] + H+ [cytosol] + D-Ribose [cytosol]
   Genes: EBC_RS12625 and EBC_RS12630 and rbsC and EBC_RS11060 and EBC_RS11065 and EBC_RS03150 and EBC_RS12215 and EBC_RS24290 and EBC_RS11050 and EBC_RS24285 and rbsB and EBC_RS17315 and rbsD and rbsA

55. sulfoacetate transport via ABC system
   H2O [cytosol] + ATP [cytosol] + Sulfoacetate [extracellular space] -> ADP [cytosol] + Phosphate [cytosol] + H+ [cytosol] + Sulfoacetate [cytosol]
   Genes: ssuC and ssuB and EBC_RS09385 and EBC_RS17980 and EBC_RS12155 and EBC_RS20495 and EBC_RS20490 and EBC_RS12160 and EBC_RS17970 and EBC_RS04305

56. maltohexaose transport via ABC system
   H2O [cytosol] + ATP [cytosol] + Maltohexaose [extracellular space] -> ADP [cytosol] + Phosphate [cytosol] + H+ [cytosol] + Maltohexaose [cytosol]
   Genes: EBC_RS23995 or malF or (EBC_RS05055 and malG) or (malK and EBC_RS05060) or malE

57. Cyanate transport via proton symport
   H+ [extracellular space] + Cyanate [extracellular space] <-> H+ [cytosol] + Cyanate [cytosol]
   Genes: EBC_RS06140

58. nonpolar-amino-acid-transporting ATPase, EC 3.6.3.22
   H2O [cytosol] + ATP [cytosol] + L-Isoleucine [extracellular space] -> ADP [cytosol] + Phosphate [cytosol] + H+ [cytosol] + L-Isoleucine [cytosol]
   Genes: (livF and EBC_RS16055) or EBC_RS16075 or (EBC_RS22910 and livM) or (livG and EBC_RS16060) or (livH and EBC_RS16070)

59. methanesulfonate transport via ABC system
   H2O [cytosol] + ATP [cytosol] + methanesulfonate [extracellular space] -> ADP [cytosol] + Phosphate [cytosol] + H+ [cytosol] + methanesulfonate [cytosol]
   Genes: ssuC and ssuB and EBC_RS09385 and EBC_RS17980 and EBC_RS12155 and EBC_RS20495 and EBC_RS20490 and EBC_RS12160 and EBC_RS17970 and EBC_RS04305

60. ATP phosphohydrolase (polar-amino-acid-importing), EC 3.6.3.21, 7.4.2.1
   H2O [cytosol] + ATP [cytosol] + L-Glutamine [extracellular space] -> ADP [cytosol] + Phosphate [cytosol] + L-Glutamine [cytosol] + H+ [cytosol]
   Genes: EBC_RS20460 and glnH

61. nonpolar-amino-acid-transporting ATPase, EC 3.6.3.22
   H2O [cytosol] + ATP [cytosol] + L-Valine [extracellular space] -> ADP [cytosol] + Phosphate [cytosol] + H+ [cytosol] + L-Valine [cytosol]
   Genes: (livF and EBC_RS16055) or EBC_RS16075 or (EBC_RS22910 and livM) or (livG and EBC_RS16060) or (livH and EBC_RS16070)

62. L-rhamnose transport via proton symport
   H+ [extracellular space] + L-Rhamnose [extracellular space] <-> H+ [cytosol] + L-Rhamnose [cytosol]
   Genes: rhaT

63. thiamine transport via ABC system, EC 7.6.2.p
   H2O [cytosol] + ATP [cytosol] + Thiamin [extracellular space] -> ADP [cytosol] + Phosphate [cytosol] + H+ [cytosol] + Thiamin [cytosol]
   Genes: thiQ and thiP and thiB and EBC_RS02985

64. D-Glucose-ABC transport, EC 7.5.2.-
   H2O [cytosol] + ATP [cytosol] + D-Glucose [extracellular space] -> ADP [cytosol] + Phosphate [cytosol] + D-Glucose [cytosol] + H+ [cytosol]
   Genes: EBC_RS14615 or EBC_RS23325

65. Succintate transport via proton symport (3 H)
   Succinate [extracellular space] + 3 H+ [extracellular space] <-> Succinate [cytosol] + 3 H+ [cytosol]
   Genes: EBC_RS03670

66. succinate transport via proton symport (2 H)
   Succinate [extracellular space] + 2 H+ [extracellular space] <-> Succinate [cytosol] + 2 H+ [cytosol]
   Genes: EBC_RS23595

67. Citrate transport via succinate antiport
   Succinate [cytosol] + Citrate [extracellular space] <-> Succinate [extracellular space] + Citrate [cytosol]
   Genes: EBC_RS10480